Pathway: Biosynthesis of amino acids - Acidovorax facilis
KEGG pathway afac01230
Organism: Acidovorax facilis (Prokaryotes > Bacteria > Betaproteobacteria > Acidovorax)
Projected from a reference pathway through KEGG orthologs, so not all of it need apply to this organism.
Only part of this genome's gene assignments is listed here.
Class: Pathway map

[Valine/isoleucine biosynthesis, pyruvate => valine / 2-oxobutanoate => isoleucine (module M00019, complete in this genome)]
1. Pyruvate => (S)-2-Acetolactate. (S)-2-Acetolactate + CO2 <=> 2 Pyruvate (R00226, EC 2.2.1.6). Catalysed by acetolactate synthase I/III small subunit: ilvN (ACN9MJ_15470).
2. (S)-2-Acetolactate <=> 3-Hydroxy-3-methyl-2-oxobutanoic acid (R05071, EC 1.1.1.86). Catalysed by ketol-acid reductoisomerase: ilvC (ACN9MJ_15465).
3. 3-Hydroxy-3-methyl-2-oxobutanoic acid => (R)-2,3-Dihydroxy-3-methylbutanoate. (R)-2,3-Dihydroxy-3-methylbutanoate + NADP+ <=> 3-Hydroxy-3-methyl-2-oxobutanoic acid + NADPH + H+ (R04440, EC 1.1.1.86). Catalysed by ketol-acid reductoisomerase: ilvC.
Alternative to steps 2-3: (S)-2-Acetolactate => (R)-2,3-Dihydroxy-3-methylbutanoate. (R)-2,3-Dihydroxy-3-methylbutanoate + NADP+ <=> (S)-2-Acetolactate + NADPH + H+ (R04439, EC 1.1.1.86). Catalysed by ketol-acid reductoisomerase: ilvC.
4. (R)-2,3-Dihydroxy-3-methylbutanoate => 3-Methyl-2-oxobutanoic acid. (R)-2,3-Dihydroxy-3-methylbutanoate <=> 3-Methyl-2-oxobutanoic acid + H2O (R04441, EC 4.2.1.9). Catalysed by dihydroxy-acid dehydratase: ilvD (ACN9MJ_09430).
5. 3-Methyl-2-oxobutanoic acid <=> L-Valine. Reaction R01214.
6. New starting compound: 2-Oxobutanoate => (S)-2-Aceto-2-hydroxybutanoate. Pyruvate + 2-Oxobutanoate <=> (S)-2-Aceto-2-hydroxybutanoate + CO2 (R08648, EC 2.2.1.6). Catalysed by acetolactate synthase I/III small subunit: ilvN.
7. (S)-2-Aceto-2-hydroxybutanoate <=> (R)-3-Hydroxy-3-methyl-2-oxopentanoate (R05069, EC 1.1.1.86). Catalysed by ketol-acid reductoisomerase: ilvC.
8. (R)-3-Hydroxy-3-methyl-2-oxopentanoate => (R)-2,3-Dihydroxy-3-methylpentanoate. (R)-2,3-Dihydroxy-3-methylpentanoate + NADP+ <=> (R)-3-Hydroxy-3-methyl-2-oxopentanoate + NADPH + H+ (R05068, EC 1.1.1.86). Catalysed by ketol-acid reductoisomerase: ilvC.
9. (R)-2,3-Dihydroxy-3-methylpentanoate => (S)-3-Methyl-2-oxopentanoic acid. (R)-2,3-Dihydroxy-3-methylpentanoate <=> (S)-3-Methyl-2-oxopentanoic acid + H2O (R05070, EC 4.2.1.9). Catalysed by dihydroxy-acid dehydratase: ilvD.
10. (S)-3-Methyl-2-oxopentanoic acid <=> L-Isoleucine. Reaction R02199.

[Lysine biosynthesis, succinyl-DAP pathway, aspartate => lysine (module M00016, complete in this genome)]
1. L-Aspartate => 4-Phospho-L-aspartate. Reaction R00480.
2. 4-Phospho-L-aspartate => L-Aspartate 4-semialdehyde. L-Aspartate 4-semialdehyde + Orthophosphate + NADP+ <=> 4-Phospho-L-aspartate + NADPH + H+ (R02291, EC 1.2.1.11). Catalysed by aspartate-semialdehyde dehydrogenase: asd (ACN9MJ_18440).
3. L-Aspartate 4-semialdehyde => (2S,4S)-4-Hydroxy-2,3,4,5-tetrahydrodipicolinate. L-Aspartate 4-semialdehyde + Pyruvate <=> (2S,4S)-4-Hydroxy-2,3,4,5-tetrahydrodipicolinate + H2O (R10147, EC 4.3.3.7). Catalysed by 4-hydroxy-tetrahydrodipicolinate synthase: dapA (ACN9MJ_17790), dapA (ACN9MJ_18305).
4. (2S,4S)-4-Hydroxy-2,3,4,5-tetrahydrodipicolinate => 2,3,4,5-Tetrahydrodipicolinate. 2,3,4,5-Tetrahydrodipicolinate + NAD+ + H2O <=> (2S,4S)-4-Hydroxy-2,3,4,5-tetrahydrodipicolinate + NADH + H+ (R04198, EC 1.17.1.8). Catalysed by 4-hydroxy-tetrahydrodipicolinate reductase: dapB (ACN9MJ_23455). Alternatively: 2,3,4,5-Tetrahydrodipicolinate + NADP+ + H2O <=> (2S,4S)-4-Hydroxy-2,3,4,5-tetrahydrodipicolinate + NADPH + H+ (R04199, EC 1.17.1.8). Catalysed by 4-hydroxy-tetrahydrodipicolinate reductase: dapB.
5. 2,3,4,5-Tetrahydrodipicolinate => N-Succinyl-2-L-amino-6-oxoheptanedioate. Succinyl-CoA + 2,3,4,5-Tetrahydrodipicolinate + H2O <=> CoA + N-Succinyl-2-L-amino-6-oxoheptanedioate (R04365, EC 2.3.1.117). Catalysed by 2,3,4,5-tetrahydropyridine-2,6-dicarboxylate N-succinyltransferase: dapD (ACN9MJ_13785).
6. N-Succinyl-2-L-amino-6-oxoheptanedioate => N-Succinyl-LL-2,6-diaminoheptanedioate. N-Succinyl-LL-2,6-diaminoheptanedioate + 2-Oxoglutarate <=> N-Succinyl-2-L-amino-6-oxoheptanedioate + L-Glutamate (R04475, EC 2.6.1.17). Catalysed by acetylornithine/N-succinyldiaminopimelate aminotransferase: ACN9MJ_06945.
7. N-Succinyl-LL-2,6-diaminoheptanedioate => LL-2,6-Diaminoheptanedioate. N-Succinyl-LL-2,6-diaminoheptanedioate + H2O <=> Succinate + LL-2,6-Diaminoheptanedioate (R02734, EC 3.5.1.18). Catalysed by succinyl-diaminopimelate desuccinylase: dapE (ACN9MJ_13795).
8. LL-2,6-Diaminoheptanedioate <=> meso-2,6-Diaminoheptanedioate (R02735, EC 5.1.1.7). Catalysed by diaminopimelate epimerase: dapF (ACN9MJ_04405).
9. meso-2,6-Diaminoheptanedioate => L-Lysine. Reaction R00451.

[Glycolysis, core module involving three-carbon compounds (module M00002, complete in this genome)]
1. Glycerone phosphate <=> D-Glyceraldehyde 3-phosphate. D-Glyceraldehyde 3-phosphate <=> Glycerone phosphate (R01015, EC 5.3.1.1). Catalysed by triosephosphate isomerase (TIM): tpiA (ACN9MJ_18150).
2. D-Glyceraldehyde 3-phosphate <=> 3-Phospho-D-glyceroyl phosphate. D-Glyceraldehyde 3-phosphate + Orthophosphate + NAD+ <=> 3-Phospho-D-glyceroyl phosphate + NADH + H+ (R01061, EC 1.2.1.12). Catalysed by glyceraldehyde 3-phosphate dehydrogenase (phosphorylating): gap (ACN9MJ_23660).
3. 3-Phospho-D-glyceroyl phosphate <=> 3-Phospho-D-glycerate. Reaction R01512.
4. 3-Phospho-D-glycerate <=> 2-Phospho-D-glycerate. 2-Phospho-D-glycerate <=> 3-Phospho-D-glycerate (R01518, EC 5.4.2.11). Catalysed by 2,3-bisphosphoglycerate-dependent phosphoglycerate mutase: gpmA (ACN9MJ_19780).
5. 2-Phospho-D-glycerate <=> Phosphoenolpyruvate. 2-Phospho-D-glycerate <=> Phosphoenolpyruvate + H2O (R00658, EC 4.2.1.11). Catalysed by enolase 1/2/3: eno (ACN9MJ_17860).
6. Phosphoenolpyruvate => Pyruvate. ATP + Pyruvate <=> ADP + Phosphoenolpyruvate (R00200, EC 2.7.1.40). Catalysed by pyruvate kinase: pyk (ACN9MJ_23610).

[Pentose phosphate pathway, non-oxidative phase, fructose-6P => ribose-5P (module M00007, complete in this genome)]
1. D-Fructose 6-phosphate + D-Glyceraldehyde 3-phosphate <=> D-Erythrose 4-phosphate + D-Xylulose 5-phosphate (R01067, EC 2.2.1.1). Catalysed by transketolase: tkt (ACN9MJ_23655).
2. D-Erythrose 4-phosphate + D-Fructose 6-phosphate <=> Sedoheptulose 7-phosphate + D-Glyceraldehyde 3-phosphate. Sedoheptulose 7-phosphate + D-Glyceraldehyde 3-phosphate <=> D-Erythrose 4-phosphate + D-Fructose 6-phosphate (R08575, EC 2.2.1.2). Catalysed by transaldolase: tal (ACN9MJ_04760).
3. Sedoheptulose 7-phosphate + D-Glyceraldehyde 3-phosphate <=> D-Ribose 5-phosphate + D-Xylulose 5-phosphate (R01641, EC 2.2.1.1). Catalysed by transketolase: tkt.
4. D-Xylulose 5-phosphate <=> D-Ribulose 5-phosphate. Reaction R01529.
5. D-Ribulose 5-phosphate <=> D-Ribose 5-phosphate. D-Ribose 5-phosphate <=> D-Ribulose 5-phosphate (R01056, EC 5.3.1.6). Catalysed by ribose 5-phosphate isomerase A: rpiA (ACN9MJ_12070).

[Tryptophan biosynthesis, chorismate => tryptophan (module M00023, complete in this genome)]
1. Chorismate => Anthranilate. Chorismate + Ammonia <=> Anthranilate + Pyruvate + H2O (R00985, EC 4.1.3.27). Catalysed by anthranilate synthase component I: trpE (ACN9MJ_23000). Alternatively: Chorismate + L-Glutamine <=> Anthranilate + Pyruvate + L-Glutamate (R00986, EC 4.1.3.27). Catalysed by anthranilate synthase component I: trpE.
2. Anthranilate => N-(5-Phospho-D-ribosyl)anthranilate. Reaction R01073.
3. N-(5-Phospho-D-ribosyl)anthranilate => 1-(2-Carboxyphenylamino)-1-deoxy-D-ribulose 5-phosphate. Reaction R03509.
4. 1-(2-Carboxyphenylamino)-1-deoxy-D-ribulose 5-phosphate => Indoleglycerol phosphate. Reaction R03508.
5. Indoleglycerol phosphate => L-Tryptophan. L-Serine + Indoleglycerol phosphate <=> L-Tryptophan + D-Glyceraldehyde 3-phosphate + H2O (R02722, EC 4.2.1.20). Catalysed by tryptophan synthase alpha chain: trpA (ACN9MJ_18465).

[Phenylalanine biosynthesis, chorismate => phenylpyruvate => phenylalanine (module M00024, complete in this genome)]
1. Chorismate <=> Prephenate (R01715, EC 5.4.99.5). Catalysed by chorismate mutase / prephenate dehydratase: pheA (ACN9MJ_10355).
2. Prephenate => Phenylpyruvate. Prephenate <=> Phenylpyruvate + H2O + CO2 (R01373, EC 4.2.1.51). Catalysed by chorismate mutase / prephenate dehydratase: pheA.
3. Phenylpyruvate => L-Phenylalanine. L-Phenylalanine + 2-Oxoglutarate <=> Phenylpyruvate + L-Glutamate (R00694, EC 2.6.1.1). Catalysed by aspartate aminotransferase: ACN9MJ_18755.

[Arginine biosynthesis, ornithine => arginine (module M00844, complete in this genome)]
1. Carbamoyl phosphate + L-Ornithine => L-Citrulline. Carbamoyl phosphate + L-Ornithine <=> Orthophosphate + L-Citrulline (R01398, EC 2.1.3.3). Catalysed by ornithine carbamoyltransferase: argF (ACN9MJ_06940).
2. L-Citrulline + L-Aspartate => N-(L-Arginino)succinate. ATP + L-Citrulline + L-Aspartate <=> AMP + Diphosphate + N-(L-Arginino)succinate (R01954, EC 6.3.4.5). Catalysed by argininosuccinate synthase: argG (ACN9MJ_15910).
3. N-(L-Arginino)succinate => L-Arginine + Fumarate. N-(L-Arginino)succinate <=> Fumarate + L-Arginine (R01086, EC 4.3.2.1). Catalysed by argininosuccinate lyase: argH (ACN9MJ_06995).

[Cysteine biosynthesis, serine => cysteine (module M00021, complete in this genome)]
1. L-Serine => O-Acetyl-L-serine. L-Serine + Acetyl-CoA <=> O-Acetyl-L-serine + CoA (R00586, EC 2.3.1.30). Catalysed by serine O-acetyltransferase: cysE (ACN9MJ_07760).
2. O-Acetyl-L-serine + Hydrogen sulfide => L-Cysteine. O-Acetyl-L-serine + Hydrogen sulfide <=> L-Cysteine + Acetate (R00897, EC 2.5.1.47). Catalysed by cysteine synthase: ACN9MJ_18020.

[Citrate cycle, first carbon oxidation, oxaloacetate => 2-oxoglutarate (module M00010, complete in this genome)]
1. Oxaloacetate + Acetyl-CoA => Citrate. Citrate + CoA <=> Acetyl-CoA + H2O + Oxaloacetate (R00351, EC 2.3.3.5). Catalysed by 2-methylcitrate synthase: prpC (ACN9MJ_13905).
2. Citrate => Isocitrate. Citrate <=> cis-Aconitate + H2O (R01325, EC 4.2.1.3). Catalysed by aconitate hydratase 2 / 2-methylisocitrate dehydratase: acnB (ACN9MJ_08305). Then: Isocitrate <=> cis-Aconitate + H2O (R01900, EC 4.2.1.3). Catalysed by aconitate hydratase 2 / 2-methylisocitrate dehydratase: acnB. Alternatively: Citrate <=> Isocitrate (R01324, EC 4.2.1.3). Catalysed by aconitate hydratase 2 / 2-methylisocitrate dehydratase: acnB.
3. Isocitrate => 2-Oxoglutarate. Reaction R01899 then R00268 or R00267 or R00709.

[Arginine biosynthesis, glutamate => acetylcitrulline => arginine (module M00845, partly present)]
1. L-Glutamate => N-Acetyl-L-glutamate. Acetyl-CoA + L-Glutamate <=> CoA + N-Acetyl-L-glutamate (R00259, EC 2.3.1.1). Catalysed by amino-acid N-acetyltransferase: argA (ACN9MJ_14620).
2. N-Acetyl-L-glutamate => N-Acetyl-L-glutamate 5-phosphate. ATP + N-Acetyl-L-glutamate <=> ADP + N-Acetyl-L-glutamate 5-phosphate (R02649, EC 2.7.2.8). Catalysed by acetylglutamate kinase: argB (ACN9MJ_03995).
3. N-Acetyl-L-glutamate 5-phosphate => N-Acetyl-L-glutamate 5-semialdehyde. N-Acetyl-L-glutamate 5-semialdehyde + Orthophosphate + NADP+ <=> N-Acetyl-L-glutamate 5-phosphate + NADPH + H+ (R03443, EC 1.2.1.38). Catalysed by N-acetyl-gamma-glutamyl-phosphate reductase: argC (ACN9MJ_04950), argC (ACN9MJ_24215).
4. N-Acetyl-L-glutamate 5-semialdehyde => N-Acetylornithine. N-Acetylornithine + 2-Oxoglutarate <=> N-Acetyl-L-glutamate 5-semialdehyde + L-Glutamate (R02283, EC 2.6.1.11). Catalysed by acetylornithine/N-succinyldiaminopimelate aminotransferase: ACN9MJ_06945.
5. N-Acetylornithine + Carbamoyl phosphate => N-Acetyl-L-citrulline. Reaction R07245.
6. N-Acetyl-L-citrulline => L-Citrulline. Reaction R09107.
7. L-Citrulline + L-Aspartate => N-(L-Arginino)succinate. Reaction R01954 (argG), as in step 2 of module M00844.
8. N-(L-Arginino)succinate => L-Arginine + Fumarate. Reaction R01086 (argH), as in step 3 of module M00844.

[Isoleucine biosynthesis, pyruvate => 2-oxobutanoate (module M00535, partly present)]
1. Pyruvate => (R)-2-Methylmalate. Reaction R07399.
2. (R)-2-Methylmalate => 2-Methylmaleate. (R)-2-Methylmalate <=> 2-Methylmaleate + H2O (R03896, EC 4.2.1.35). Catalysed by 3-isopropylmalate/(R)-2-methylmalate dehydratase large subunit: leuC (ACN9MJ_15715), leuC (ACN9MJ_18415); 3-isopropylmalate/(R)-2-methylmalate dehydratase small subunit: leuD (ACN9MJ_15710), leuD (ACN9MJ_18425).
3. 2-Methylmaleate => D-erythro-3-Methylmalate. 2-Methylmaleate + H2O <=> D-erythro-3-Methylmalate (R03898, EC 4.2.1.35). Catalysed by 3-isopropylmalate/(R)-2-methylmalate dehydratase large subunit: leuC; 3-isopropylmalate/(R)-2-methylmalate dehydratase small subunit: leuD.
4. D-erythro-3-Methylmalate => 2-Oxobutanoate. 2-Oxobutanoate + CO2 + NADH + H+ <=> D-erythro-3-Methylmalate + NAD+ (R00994, EC 1.1.1.85). Catalysed by 3-isopropylmalate dehydrogenase: leuB (ACN9MJ_18430).

[Serine biosynthesis, glycerate-3P => serine (module M00020, partly present)]
1. 3-Phospho-D-glycerate <=> 3-Phosphonooxypyruvate. Reaction R01513.
2. 3-Phosphonooxypyruvate <=> O-Phospho-L-serine. O-Phospho-L-serine + 2-Oxoglutarate <=> 3-Phosphonooxypyruvate + L-Glutamate (R04173, EC 2.6.1.52). Catalysed by phosphoserine aminotransferase: serC (ACN9MJ_10360).
3. O-Phospho-L-serine => L-Serine. O-Phospho-L-serine + H2O <=> L-Serine + Orthophosphate (R00582, EC 3.1.3.3). Catalysed by phosphoserine phosphatase: serB (ACN9MJ_09860).

[Proline biosynthesis, glutamate => proline (module M00015, partly present)]
1. L-Glutamate => L-Glutamyl 5-phosphate. ATP + L-Glutamate <=> ADP + L-Glutamyl 5-phosphate (R00239, EC 2.7.2.11). Catalysed by glutamate 5-kinase: proB (ACN9MJ_05515).
2. L-Glutamyl 5-phosphate => L-Glutamate 5-semialdehyde. Reaction R03313.
3. L-Glutamate 5-semialdehyde => (S)-1-Pyrroline-5-carboxylate. L-Glutamate 5-semialdehyde <=> (S)-1-Pyrroline-5-carboxylate + H2O (R03314). Non-enzymatic.
4. (S)-1-Pyrroline-5-carboxylate => L-Proline. L-Proline + NADP+ <=> (S)-1-Pyrroline-5-carboxylate + NADPH + H+ (R01251, EC 1.5.1.2). Catalysed by pyrroline-5-carboxylate reductase: proC (ACN9MJ_22885).

[Further reactions]
L-Homocysteine => L-Methionine. 5-Methyltetrahydropteroyltri-L-glutamate + L-Homocysteine <=> Tetrahydropteroyltri-L-glutamate + L-Methionine (R04405, EC 2.1.1.14). Catalysed by 5-methyltetrahydropteroyltriglutamate--homocysteine methyltransferase: metE (ACN9MJ_14015).
2-Dehydro-3-deoxy-D-arabino-heptonate 7-phosphate => 3-Dehydroquinate. 2-Dehydro-3-deoxy-D-arabino-heptonate 7-phosphate <=> 3-Dehydroquinate + Orthophosphate (R03083, EC 4.2.3.4). Catalysed by 3-dehydroquinate synthase: aroB (ACN9MJ_05180).
3-Dehydroquinate => 3-Dehydroshikimate. 3-Dehydroquinate <=> 3-Dehydroshikimate + H2O (R03084, EC 4.2.1.10). Catalysed by 3-dehydroquinate dehydratase II: aroQ (ACN9MJ_08765).
5-O-(1-Carboxyvinyl)-3-phosphoshikimate => Chorismate. 5-O-(1-Carboxyvinyl)-3-phosphoshikimate <=> Chorismate + Orthophosphate (R01714, EC 4.2.3.5). Catalysed by chorismate synthase: aroC (ACN9MJ_16955).
L-Methionine => S-Adenosyl-L-methionine. Orthophosphate + Diphosphate + S-Adenosyl-L-methionine <=> ATP + L-Methionine + H2O (R00177, EC 2.5.1.6). Catalysed by S-adenosylmethionine synthetase: metK (ACN9MJ_05080).
L-Arginine => L-Ornithine + Urea. L-Arginine + H2O <=> L-Ornithine + Urea (R00551, EC 3.5.3.1). Catalysed by arginase: rocF (ACN9MJ_23430).
O-Phospho-L-homoserine => L-Threonine. O-Phospho-L-homoserine + H2O <=> L-Threonine + Orthophosphate (R01466, EC 4.2.3.1). Catalysed by threonine synthase: thrC (ACN9MJ_18330).
D-Fructose 1,6-bisphosphate <=> D-Glyceraldehyde 3-phosphate. D-Fructose 1,6-bisphosphate <=> Glycerone phosphate + D-Glyceraldehyde 3-phosphate (R01068, EC 4.1.2.13). Catalysed by fructose-bisphosphate aldolase, class II: fba (ACN9MJ_23590).
3-(4-Hydroxyphenyl)pyruvate => L-Tyrosine. L-Tyrosine + 2-Oxoglutarate <=> 3-(4-Hydroxyphenyl)pyruvate + L-Glutamate (R00734, EC 2.6.1.1). Catalysed by aspartate aminotransferase: ACN9MJ_18755.
L-Arogenate => L-Phenylalanine. L-Arogenate <=> L-Phenylalanine + H2O + CO2 (R00691, EC 4.2.1.51). Catalysed by chorismate mutase / prephenate dehydratase: pheA.
5-Phospho-alpha-D-ribose 1-diphosphate => 1-(5-Phospho-D-ribosyl)-ATP. 1-(5-Phospho-D-ribosyl)-ATP + Diphosphate <=> ATP + 5-Phospho-alpha-D-ribose 1-diphosphate (R01071, EC 2.4.2.17). Catalysed by ATP phosphoribosyltransferase: hisG (ACN9MJ_05265).
Phosphoribosyl-AMP => 5-(5-Phospho-D-ribosylaminoformimino)-1-(5-phosphoribosyl)-imidazole-4-carboxamide. Phosphoribosyl-AMP + H2O <=> 5-(5-Phospho-D-ribosylaminoformimino)-1-(5-phosphoribosyl)-imidazole-4-carboxamide (R04037, EC 3.5.4.19). Catalysed by phosphoribosyl-AMP cyclohydrolase: hisI (ACN9MJ_05325).
N-(5'-Phospho-D-1'-ribulosylformimino)-5-amino-1-(5''-phospho-D-ribosyl)-4-imidazolecarboxamide => D-erythro-1-(Imidazol-4-yl)glycerol 3-phosphate. N-(5'-Phospho-D-1'-ribulosylformimino)-5-amino-1-(5''-phospho-D-ribosyl)-4-imidazolecarboxamide + L-Glutamine <=> D-erythro-1-(Imidazol-4-yl)glycerol 3-phosphate + 1-(5'-Phosphoribosyl)-5-amino-4-imidazolecarboxamide + L-Glutamate (R04558, EC 4.3.2.10). Catalysed by imidazole glycerol-phosphate synthase subunit HisF: hisF (ACN9MJ_05315); imidazole glycerol-phosphate synthase subunit HisH: hisH (ACN9MJ_05305).
L-Histidinol phosphate => L-Histidinol. L-Histidinol phosphate + H2O <=> L-Histidinol + Orthophosphate (R03013, EC 3.1.3.15). Catalysed by histidinol-phosphatase: hisN (ACN9MJ_03545).
alpha-Isopropylmalate => (2R,3S)-3-Isopropylmalate. (2R,3S)-3-Isopropylmalate <=> alpha-Isopropylmalate (R10170, EC 4.2.1.33). Catalysed by 3-isopropylmalate/(R)-2-methylmalate dehydratase large subunit: leuC; 3-isopropylmalate/(R)-2-methylmalate dehydratase small subunit: leuD.
(2R,3S)-3-Isopropylmalate => 4-Methyl-2-oxopentanoate. (2R,3S)-3-Isopropylmalate + NAD+ <=> 4-Methyl-2-oxopentanoate + CO2 + NADH + H+ (R10052, EC 1.1.1.85). Catalysed by 3-isopropylmalate dehydrogenase: leuB.
L-Aspartate <=> Oxaloacetate. L-Aspartate + 2-Oxoglutarate <=> Oxaloacetate + L-Glutamate (R00355, EC 2.6.1.1). Catalysed by aspartate aminotransferase: ACN9MJ_18755.
L-Threonine <=> Glycine. L-Threonine <=> Glycine + Acetaldehyde (R00751, EC 4.1.2.48). Catalysed by threonine aldolase: ltaE (ACN9MJ_02490).
Glycine <=> L-Serine. 5,10-Methylenetetrahydrofolate + Glycine + H2O <=> Tetrahydrofolate + L-Serine (R00945, EC 2.1.2.1). Catalysed by glycine hydroxymethyltransferase: glyA (ACN9MJ_16935).
(S)-1-Pyrroline-5-carboxylate => L-Proline. L-Proline + NAD+ <=> (S)-1-Pyrroline-5-carboxylate + NADH + H+ (R01248, EC 1.5.1.2). Catalysed by pyrroline-5-carboxylate reductase: proC.
O-Phospho-L-serine => L-Cysteine. O-Phospho-L-serine + Hydrogen sulfide <=> L-Cysteine + Orthophosphate (R07274, EC 2.5.1.47). Catalysed by cysteine synthase: ACN9MJ_18020.
L-Phenylalanine => L-Tyrosine. Tetrahydrobiopterin + L-Phenylalanine + Oxygen <=> Dihydrobiopterin + L-Tyrosine + H2O (R01795, EC 1.14.16.1). Catalysed by phenylalanine-4-hydroxylase: phhA (ACN9MJ_03715).
O-Acetyl-L-serine => S-Sulfo-L-cysteine. O-Acetyl-L-serine + Thiosulfate <=> S-Sulfo-L-cysteine + Acetate (R03132, EC 2.5.1.144). Catalysed by S-sulfo-L-cysteine synthase (O-acetyl-L-serine-dependent): cysM (ACN9MJ_07215).
L-Histidinol => L-Histidine. L-Histidinol + 2 NAD+ + H2O <=> L-Histidine + 2 NADH + 2 H+ (R01158, EC 1.1.1.23). Catalysed by histidinol dehydrogenase: hisD (ACN9MJ_05270).

[Modules complete in this genome]
Valine/isoleucine biosynthesis, pyruvate => valine / 2-oxobutanoate => isoleucine (M00019)
Cysteine biosynthesis, serine => cysteine (M00021)
Shikimate pathway, phosphoenolpyruvate + erythrose-4P => chorismate (M00022)
Tryptophan biosynthesis, chorismate => tryptophan (M00023)
Phenylalanine biosynthesis, chorismate => phenylpyruvate => phenylalanine (M00024)
Histidine biosynthesis, PRPP => histidine (M00026)
Citrate cycle, first carbon oxidation, oxaloacetate => 2-oxoglutarate (M00010)
Glycolysis, core module involving three-carbon compounds (M00002)
Pentose phosphate pathway, non-oxidative phase, fructose-6P => ribose-5P (M00007)
Lysine biosynthesis, succinyl-DAP pathway, aspartate => lysine (M00016)
Isoleucine biosynthesis, threonine => 2-oxobutanoate => isoleucine (M00570)
Leucine biosynthesis, 2-oxoisovalerate => 2-oxoisocaproate (M00432)
Arginine biosynthesis, ornithine => arginine (M00844)
